One subsystem of SRR9274579.asm1 (Gibbons-Lab/2021_microbiome_course_data), a genome-scale metabolic model of an organism or community that the file does not name: 7 reactions and 15 genes.
The model file names no subsystems; reactions are grouped by the subsystem or pathway that their identifiers have in BiGG, VMH, KEGG or MetaCyc, so a group may be only a fragment of its pathway.

1. UDP N acetylglucosamine diphosphorylase, EC 2.7.7.23
   N-Acetyl-D-glucosamine 1-phosphate + H+ + UTP ⇌ Diphosphate + UDP-N-acetyl-D-galactosamine  (cytosol)
   Genes: k141_1248_100

2. Glutamine synthetase, EC 6.3.1.2
   ATP + L-Glutamate + Ammonium → ADP + L-Glutamine + H+ + Phosphate  (cytosol)
   Genes: k141_1188_253 or k141_1188_92

3. Glutaminase, EC 1.4.1.13, 1.4.7.1, 3.5.1.2, 3.5.1.38, 4.3.3.6, 6.3.4.2, 6.3.5.2, 6.3.5.4, 6.3.5.5
   L-Glutamine + H2O → L-Glutamate + Ammonium  (cytosol)
   Genes: k141_1188_12 or k141_1188_71 or k141_260_42 or k141_260_43 or k141_768_16 or (k141_578_187 and k141_809_3)

4. Glutamate dehydrogenase  NAD, EC 1.4.1.2, 1.4.1.3, 1.4.1.4
   L-Glutamate + H2O + NAD+ ⇌ 2-Oxoglutarate + H+ + NADH + Ammonium  (cytosol)
   Genes: k141_664_54

5. Glutamate dehydrogenase (NADP), EC 1.4.1.13, 1.4.1.3, 1.4.1.4
   L-Glutamate + H2O + NADP+ ⇌ 2-Oxoglutarate + H+ + NADPH + Ammonium  (cytosol)
   Genes: k141_32_1 or k141_664_54 or (k141_768_16 and k141_768_17)

6. Glutamate synthase  NADH2, EC 1.4.1.14
   2-Oxoglutarate + L-Glutamine + H+ + NADH → 2 L-Glutamate + NAD+  (cytosol)
   Genes: k141_768_16 or k141_768_17 or k141_768_19 or (k141_768_16 and k141_768_17)

7. Glutamate synthase (NADPH), EC 1.4.1.13
   2-Oxoglutarate + L-Glutamine + H+ + NADPH → 2 L-Glutamate + NADP+  (cytosol)
   Genes: k141_768_16 or k141_768_17 or k141_768_19 or (k141_445_2 and k141_768_17) or (k141_768_16 and k141_768_17)

Genes: k141_1188_253, k141_1188_92, k141_664_54, k141_32_1, k141_768_16, k141_768_17, k141_1188_12, k141_1188_71, k141_260_42, k141_260_43, k141_578_187, k141_809_3, k141_768_19, k141_445_2, k141_1248_100

Subsystem: Glutamate metabolism